chitin degradation III (Serratia) in Akkermansia muciniphila
Subsystem of YL44 (AGStecher/OMM12-Resource), a genome-scale metabolic model of Akkermansia muciniphila. It holds 8 reactions and 7 genes.

1. chitobiose N-acetylglucosaminohydrolase, EC 3.2.1.52, 3.2.1.29, 3.2.1.30
   H2O + Chitobiose => 2 N-Acetyl-D-glucosamine  (cytosol)
   Genes: QQR32508_1 or QQR33026_1 or QQR33171_1 or QQR33736_1 or QQR34086_1 or QQR34087_1 or QQR34230_1
   KEGG R00022, R06141; MetaNetX MNXR95628

2. beta-D-Galactosyl-1,4-beta-D-glucosylceramide N-acetylhexosaminohydrolase, EC 3.2.1.52, 3.2.1.29, 3.2.1.30
   H2O + GA2 => LacCer + N-Acetyl-D-chondrosamine  (cytosol)
   Genes: QQR32508_1 or QQR33026_1 or QQR33171_1 or QQR33736_1 or QQR34086_1 or QQR34087_1 or QQR34230_1
   KEGG R03492, R06001; MetaNetX MNXR108207

3. Trihexosylceramide N-acetylhexosaminohydrolase, EC 3.2.1.52, 3.2.1.29, 3.2.1.30
   H2O + Globoside => N-Acetyl-D-chondrosamine + Trihexosylceramide  (cytosol)
   Genes: QQR32508_1 or QQR33026_1 or QQR33171_1 or QQR33736_1 or QQR34086_1 or QQR34087_1 or QQR34230_1
   KEGG R04184, R05963; MetaNetX MNXR108717

4. N-Acetyl-D-galactosaminyl-(N-acetylneuraminyl)-D-galactosyl-D- glucosylceramide N-acetylhexosaminohydrolase, EC 3.2.1.52, 3.2.1.29, 3.2.1.30
   H2O + GM2 => N-Acetyl-D-chondrosamine + GM3  (cytosol)
   Genes: QQR32508_1 or QQR33026_1 or QQR33171_1 or QQR33736_1 or QQR34086_1 or QQR34087_1 or QQR34230_1
   KEGG R04586, R06004; MetaNetX MNXR108983

5. chitobiose N-acetylglucosaminohydrolase, EC 3.2.1.52, 3.2.1.29, 3.2.1.30
   H2O + Chitobiose => 2 N-Acetyl-beta-D-glucosamine  (cytosol)
   Genes: QQR32508_1 or QQR33026_1 or QQR33171_1 or QQR33736_1 or QQR34086_1 or QQR34087_1 or QQR34230_1

6. beta-D-Galactosyl-1,4-beta-D-glucosylceramide N-acetylhexosaminohydrolase, EC 3.2.1.52, 3.2.1.29, 3.2.1.30
   H2O + GA2 => LacCer + N-Acetyl-beta-D-galactosamine  (cytosol)
   Genes: QQR32508_1 or QQR33026_1 or QQR33171_1 or QQR33736_1 or QQR34086_1 or QQR34087_1 or QQR34230_1

7. Trihexosylceramide N-acetylhexosaminohydrolase, EC 3.2.1.52, 3.2.1.29, 3.2.1.30
   H2O + Globoside => Trihexosylceramide + N-Acetyl-beta-D-galactosamine  (cytosol)
   Genes: QQR32508_1 or QQR33026_1 or QQR33171_1 or QQR33736_1 or QQR34086_1 or QQR34087_1 or QQR34230_1

8. N-Acetyl-D-galactosaminyl-(N-acetylneuraminyl)-D-galactosyl-D- glucosylceramide N-acetylhexosaminohydrolase, EC 3.2.1.52, 3.2.1.29, 3.2.1.30
   H2O + GM2 => GM3 + N-Acetyl-beta-D-galactosamine  (cytosol)
   Genes: QQR32508_1 or QQR33026_1 or QQR33171_1 or QQR33736_1 or QQR34086_1 or QQR34087_1 or QQR34230_1

Genes: QQR32508_1, QQR33026_1, QQR33171_1, QQR33736_1, QQR34086_1, QQR34087_1, QQR34230_1